Purine and Pyrimidine Biosynthesis in an organism or community that the file does not name
Subsystem of SRR9275515.asm1 (Gibbons-Lab/2021_microbiome_course_data), a genome-scale metabolic model of an organism or community that the file does not name. It holds 28 reactions and 31 genes.
The model file names no subsystems; reactions are grouped by the subsystem or pathway that their identifiers have in BiGG, VMH, KEGG or MetaCyc, so a group may be only a fragment of its pathway.

- L-Aspartate + GTP + IMP -> N6-(1,2-Dicarboxyethyl)-AMP + GDP + 2 H+ + Phosphate in the cytosol. Adenylosuccinate synthase (EC 6.3.4.4), encoded by k141_24_73.
- N6-(1,2-Dicarboxyethyl)-AMP <-> AMP + Fumarate in the cytosol. Adenylsuccinate lyase (EC 4.3.2.2), encoded by k141_21_83 or k141_26_69.
- (S)-2-[5-Amino-1-(5-phospho-D-ribosyl)imidazole-4-carboxamido]succinate <-> 5-Amino-1-(5-Phospho-D-ribosyl)imidazole-4-carboxamide + Fumarate in the cytosol. Adenylosuccinate lyase (EC 4.3.2.2), encoded by k141_21_83 or k141_26_69.
- 10-Formyltetrahydrofolate + 5-Amino-1-(5-Phospho-D-ribosyl)imidazole-4-carboxamide <-> 5-Formamido-1-(5-phospho-D-ribosyl)imidazole-4-carboxamide + 5,6,7,8-Tetrahydrofolate in the cytosol. Phosphoribosylaminoimidazolecarboxamide formyltransferase (EC 2.1.2.3), encoded by k141_12_163.
- H2O + IMP <-> 5-Formamido-1-(5-phospho-D-ribosyl)imidazole-4-carboxamide in the cytosol. IMP cyclohydrolase (EC 2.1.2.3, 3.5.4.10), encoded by k141_12_163.
- 10-Formyltetrahydrofolate + N1-(5-Phospho-D-ribosyl)glycinamide <-> N2-Formyl-N1-(5-phospho-D-ribosyl)glycinamide + H+ + 5,6,7,8-Tetrahydrofolate in the cytosol. Phosphoribosylglycinamide formyltransferase (EC 2.1.2.2), encoded by k141_26_105 or k141_26_106 or k141_26_99.
- ATP + N2-Formyl-N1-(5-phospho-D-ribosyl)glycinamide + L-Glutamine + H2O -> ADP + 2-(Formamido)-N1-(5-phospho-D-ribosyl)acetamidine + L-Glutamate + 2 H+ + Phosphate in the cytosol. Phosphoribosylformylglycinamidine synthase (EC 6.3.5.3), encoded by k141_26_101.
- ATP + 2-(Formamido)-N1-(5-phospho-D-ribosyl)acetamidine -> ADP + 5-amino-1-(5-phospho-D-ribosyl)imidazole + H+ + Phosphate in the cytosol. Phosphoribosylaminoimidazole synthase (EC 6.3.3.1), encoded by k141_26_105 or k141_26_106.
- 5-amino-1-(5-phospho-D-ribosyl)imidazole + ATP + Bicarbonate -> 5-phosphoribosyl-5-carboxyaminoimidazole + ADP + H+ + Phosphate in the cytosol. Phosphoribosylaminoimidazole carboxylase (EC 6.3.4.18), encoded by k141_26_109 or k141_26_110.
- 5-amino-1-(5-phospho-D-ribosyl)imidazole-4-carboxylate <-> 5-phosphoribosyl-5-carboxyaminoimidazole in the cytosol. Phosphoribosylaminoimidazole carboxylase (mutase rxn) (EC 5.4.99.18), encoded by k141_26_110.
- (S)-Dihydroorotate + Fumarate -> Orotate + Succinate in the cytosol. Fumarate dependent DHORD (EC 1.3.98.1), encoded by k141_32_45.
- Orotidine 5'-phosphate + Diphosphate <-> Orotate + 5-Phospho-alpha-D-ribose 1-diphosphate in the cytosol. Orotate phosphoribosyltransferase (EC 2.4.2.10), encoded by k141_12_116.
- L-Glutamine + H2O + 5-Phospho-alpha-D-ribose 1-diphosphate -> L-Glutamate + Diphosphate + 5-Phospho-beta-D-ribosylamine in the cytosol. Glutamine phosphoribosyldiphosphate amidotransferase (EC 2.4.2.14), encoded by k141_26_104.
- ATP + Glycine + 5-Phospho-beta-D-ribosylamine <-> ADP + N1-(5-Phospho-D-ribosyl)glycinamide + H+ + Phosphate in the cytosol. Phosphoribosylglycinamide synthase (EC 6.3.4.13), encoded by k141_26_105 or k141_26_106.
- ATP + Formate + N1-(5-Phospho-D-ribosyl)glycinamide -> ADP + N2-Formyl-N1-(5-phospho-D-ribosyl)glycinamide + H+ + Phosphate in the cytosol. GAR transformylase-T (EC 2.1.2.-), encoded by k141_26_99.
- L-Aspartate + Carbamoyl phosphate -> N-Carbamoyl-L-aspartate + H+ + Phosphate in the cytosol. Aspartate carbamoyltransferase (EC 2.1.3.2), encoded by k141_12_110 or k141_26_88.
- (S)-Dihydroorotate + H2O <-> N-Carbamoyl-L-aspartate + H+ in the cytosol. Dihydroorotase (EC 3.5.2.3), encoded by k141_12_110 or k141_12_112.
- ATP + L-Glutamine + H2O + UTP -> ADP + CTP + L-Glutamate + 2 H+ + Phosphate in the cytosol. CTP synthase (glutamine) (EC 6.3.4.2), encoded by k141_12_57.
- (S)-Dihydroorotate + Ubiquinone-8 -> Orotate + Ubiquinol-8 in the cytosol. Dihydoorotic acid dehydrogenase (quinone8), encoded by k141_12_115 or k141_32_45.
- (S)-Dihydroorotate + Menaquinone 8 -> Menaquinol 8 + Orotate in the cytosol. Dihydroorotic acid (menaquinone-8), encoded by k141_12_115 or k141_32_45 or (k141_12_114 and k141_12_115).
- (S)-Dihydroorotate + O2 -> Hydrogen peroxide + Orotate in the cytosol. Dihydoorotic acid dehydrogenase  irreversible (EC 1.3.99.11), encoded by k141_12_115.
- H2O + IMP + NAD+ -> H+ + NADH + Xanthosine 5'-phosphate in the cytosol. IMP dehydrogenase (EC 1.1.1.205), encoded by k141_12_129 or k141_26_174 or (k141_12_129 and k141_26_174).
- ATP + Ammonium + Xanthosine 5'-phosphate -> AMP + GMP + 2 H+ + Diphosphate in the cytosol. GMP synthase (EC 6.3.5.2), encoded by k141_12_33 or k141_28_41.
- DATP + GMP <-> DADP + GDP in the cytosol. Guanylate kinase  GMPdATP (EC 2.7.4.8), encoded by k141_26_86.
- ATP + L-Glutamine + H2O + Xanthosine 5'-phosphate -> AMP + L-Glutamate + GMP + 2 H+ + Diphosphate in the cytosol. GMP synthase (EC 6.3.5.2), encoded by k141_12_33 or k141_28_41.
- H+ + Orotidine 5'-phosphate -> CO2 + UMP in the cytosol. Orotidine-5'-phosphate decarboxylase (EC 4.1.1.23), encoded by k141_12_113 or k141_12_116 or k141_26_87.
- 5-amino-1-(5-phospho-D-ribosyl)imidazole-4-carboxylate + L-Aspartate + ATP -> (S)-2-[5-Amino-1-(5-phospho-D-ribosyl)imidazole-4-carboxamido]succinate + ADP + H+ + Phosphate in the cytosol. Phosphoribosylaminoimidazolesuccinocarboxamide synthase (EC 6.3.2.6), encoded by k141_26_100.
- Alpha-D-Ribose 5-phosphate + Uracil <-> H2O + Pseudouridine 5 phosphate in the cytosol. YUMP synthetase, encoded by k141_12_166 or k141_26_148 or k141_26_260 or (k141_12_166 and k141_27_198).